One subsystem of 1260.0 (lanl/friendlyNets), a genome-scale metabolic model of Finegoldia magna: 4 reactions and 5 genes.
The model file names no subsystems; reactions are grouped by the subsystem or pathway that their identifiers have in BiGG, VMH, KEGG or MetaCyc, so a group may be only a fragment of its pathway.

1. rxn45425_c0, EC 4.1.99.22
   A(H2) + S-Adenosyl-L-methionine + GTP <=> 5'-Deoxyadenosine + an oxidized electron carrier + (8S)-3',8-cyclo-7,8-dihydroguanosine 5'-triphosphate + L-Methionine + H+  (cytosol)
   Genes: QKH78894.1

2. rxn45996_c0, EC 4.6.1.17
   H2O + (8S)-3',8-cyclo-7,8-dihydroguanosine 5'-triphosphate <=> 8-amino-2,12,12-trihydroxy-4,4a,5a,6,9,10,11,11a,12,12a-decahydro-[1,3,2]dioxaphosphinino[4',5':5,6]pyrano[3,2-g]pteridine 2-oxide + PPi  (cytosol)
   Genes: QKH78893.1

3. ATP:molybdopterin adenylyltransferase, EC 2.7.7.75
   Molybdopterin + ATP <=> PPi + 5'-O-{[({[(5aR,8R,9aR)-2-amino-4-oxo-6-sulfanyl-7-sulfido-3,5,5a,8,9a,10-hexahydro-4H-pyrano[3,2-g]pteridin-8-yl]methoxy}phosphinato)oxy]phosphinato}adenosine  (cytosol)
   Genes: QKH79676.1

4. adenylyl-molybdopterin:molybdate molybdate transferase (AMP-forming), EC 2.10.1.1
   Molybdate + 5'-O-{[({[(5aR,8R,9aR)-2-amino-4-oxo-6-sulfanyl-7-sulfido-3,5,5a,8,9a,10-hexahydro-4H-pyrano[3,2-g]pteridin-8-yl]methoxy}phosphinato)oxy]phosphinato}adenosine + H+ => Mo-molybdopterin + H2O + AMP  (cytosol)
   Genes: QKH79423.1 or QKH80287.1

Subsystem: molybdenum cofactor biosynthesis